Psychrobacter_cryohalolentis_S24_bc20_testmultiplegenomes (TheMEMOLab/SalmonMicrobialGenomeAtlas_SMGA): Transport, extracellular
Organism: Psychrobacter cryohalolentis
85 reactions and 81 genes.

- 1,2-Diacyl-sn-glycerol (dioctadecanoyl, n-C18:0) [extracellular space] → 1,2-Diacyl-sn-glycerol (dioctadecanoyl, n-C18:0) [cytosol]. 1,2 diacylglycerol transport (extracellular to cytoplasm, n-C18:0), no gene assigned.
- 2-Hydroxyphenylacetate [extracellular space] + H+ [extracellular space] ⇌ 2-Hydroxyphenylacetate [cytosol] + H+ [cytosol]. 2-Hydroxyphenylacetate transport in via proton symport reversible, no gene assigned.
- Acetoacetate [extracellular space] + H+ [extracellular space] ⇌ Acetoacetate [cytosol] + H+ [cytosol]. Acetoacetate Transport via Proton Symport, encoded by Psychrobacter_cryohalolentis_S24_bc20__testmultiplegenomes.RAST.CDS.964.
- Acetaldehyde [extracellular space] ⇌ Acetaldehyde [cytosol]. Acetaldehyde Reversible Transport, no gene assigned.
- Acetate [extracellular space] ⇌ Acetate [cytosol]. acetate transporter, no gene assigned.
- D-Alanyl-D-alanine [extracellular space] + ATP [cytosol] + H2O [cytosol] → ADP [cytosol] + D-Alanyl-D-alanine [cytosol] + H+ [cytosol] + phosphate [cytosol]. D-alanyl-D-alanine (DalaDala) transport via ABC system, encoded by Psychrobacter_cryohalolentis_S24_bc20__testmultiplegenomes.RAST.CDS.829 or Psychrobacter_cryohalolentis_S24_bc20__testmultiplegenomes.RAST.CDS.827 or Psychrobacter_cryohalolentis_S24_bc20__testmultiplegenomes.RAST.CDS.831 or Psychrobacter_cryohalolentis_S24_bc20__testmultiplegenomes.RAST.CDS.830 or Psychrobacter_cryohalolentis_S24_bc20__testmultiplegenomes.RAST.CDS.828.
- L-alanine [extracellular space] + H+ [extracellular space] → L-alanine [cytosol] + H+ [cytosol]. L-alanine transport in via proton symport, encoded by Psychrobacter_cryohalolentis_S24_bc20__testmultiplegenomes.RAST.CDS.2438.
- L-alanine [extracellular space] + Sodium [extracellular space] ⇌ L-alanine [cytosol] + Sodium [cytosol]. Alanine-Sodium symporter, encoded by Psychrobacter_cryohalolentis_S24_bc20__testmultiplegenomes.RAST.CDS.2438.
- Allantoin [extracellular space] + H+ [extracellular space] ⇌ Allantoin [cytosol] + H+ [cytosol]. Allatoin transport in via proton symport, encoded by Psychrobacter_cryohalolentis_S24_bc20__testmultiplegenomes.RAST.CDS.2084 or Psychrobacter_cryohalolentis_S24_bc20__testmultiplegenomes.RAST.CDS.445.
- L-asparagine [extracellular space] + H+ [extracellular space] ⇌ L-asparagine [cytosol] + H+ [cytosol]. L-asparagine reversible transport via proton symport, no gene assigned.
- L-aspartate [extracellular space] + ATP [cytosol] + H2O [cytosol] → ADP [cytosol] + L-aspartate [cytosol] + H+ [cytosol] + phosphate [cytosol]. L-aspartate transport via ABC system (EC 3.6.3.21), encoded by Psychrobacter_cryohalolentis_S24_bc20__testmultiplegenomes.RAST.CDS.373 or Psychrobacter_cryohalolentis_S24_bc20__testmultiplegenomes.RAST.CDS.371 or Psychrobacter_cryohalolentis_S24_bc20__testmultiplegenomes.RAST.CDS.372 or Psychrobacter_cryohalolentis_S24_bc20__testmultiplegenomes.RAST.CDS.370.
- L-aspartate [extracellular space] + H+ [extracellular space] ⇌ L-aspartate [cytosol] + H+ [cytosol]. L-aspartate reversible transport via proton symport, encoded by Psychrobacter_cryohalolentis_S24_bc20__testmultiplegenomes.RAST.CDS.2296.
- (R)-3-hydroxybutyrate [extracellular space] ⇌ (R)-3-hydroxybutyrate [cytosol]. Transport of (R)-3-hydroxybutanoate [extraorganism-cytosol](passive), encoded by Psychrobacter_cryohalolentis_S24_bc20__testmultiplegenomes.RAST.CDS.1738.
- Biotin [extracellular space] + H+ [extracellular space] ⇌ Biotin [cytosol] + H+ [cytosol]. Biotin Reversible Transport via Proton Symport, no gene assigned.
- Butyrate [extracellular space] + H+ [extracellular space] ⇌ Butyrate [cytosol] + H+ [cytosol]. Butyrate Transport via Proton Symport, Reversible, encoded by Psychrobacter_cryohalolentis_S24_bc20__testmultiplegenomes.RAST.CDS.964.
- calcium(2+) [extracellular space] + H+ [cytosol] → calcium(2+) [cytosol] + H+ [extracellular space]. Calcium transport via proton antiport, irreversible, encoded by Psychrobacter_cryohalolentis_S24_bc20__testmultiplegenomes.RAST.CDS.190.
- ATP [cytosol] + Cob(I)alamin [extracellular space] + H2O [cytosol] → ADP [cytosol] + Cob(I)alamin [cytosol] + H+ [cytosol] + phosphate [cytosol]. Cob(1)alamin transport via ABC system (EC 3.6.3.33), encoded by Psychrobacter_cryohalolentis_S24_bc20__testmultiplegenomes.RAST.CDS.1572.
- ATP [cytosol] + Cadmium [cytosol] + H2O [cytosol] → ADP [cytosol] + Cadmium [extracellular space] + H+ [cytosol] + phosphate [cytosol]. cadmium transport out via ABC system (EC 3.6.3.3, 3.6.3.46), encoded by Psychrobacter_cryohalolentis_S24_bc20__testmultiplegenomes.RAST.CDS.2030 or Psychrobacter_cryohalolentis_S24_bc20__testmultiplegenomes.RAST.CDS.2701 or Psychrobacter_cryohalolentis_S24_bc20__testmultiplegenomes.RAST.CDS.2031 or Psychrobacter_cryohalolentis_S24_bc20__testmultiplegenomes.RAST.CDS.1926 or Psychrobacter_cryohalolentis_S24_bc20__testmultiplegenomes.RAST.CDS.2683.
- Cadmium [cytosol] + H+ [extracellular space] + potassium [extracellular space] ⇌ Cadmium [extracellular space] + H+ [cytosol] + potassium [cytosol]. cadmium transport out via antiport, reversible, encoded by Psychrobacter_cryohalolentis_S24_bc20__testmultiplegenomes.RAST.CDS.2664.
- potassium [extracellular space] ⇌ potassium [cytosol]. potassium transport via uniport reversible (facilitated diffusion), no gene assigned.
- H+ [extracellular space] + potassium [extracellular space] + Zinc [cytosol] ⇌ H+ [cytosol] + potassium [cytosol] + Zinc [extracellular space]. Zinc transport out via antiport, encoded by Psychrobacter_cryohalolentis_S24_bc20__testmultiplegenomes.RAST.CDS.2664.
- ATP [cytosol] + H2O [cytosol] + Zinc [extracellular space] → ADP [cytosol] + H+ [cytosol] + phosphate [cytosol] + Zinc [cytosol]. zinc transport via ABC system (EC 3.6.3.5), encoded by Psychrobacter_cryohalolentis_S24_bc20__testmultiplegenomes.RAST.CDS.2533 or Psychrobacter_cryohalolentis_S24_bc20__testmultiplegenomes.RAST.CDS.2536 or Psychrobacter_cryohalolentis_S24_bc20__testmultiplegenomes.RAST.CDS.2535.
- ATP [cytosol] + L-cysteinylglycine [extracellular space] + H2O [cytosol] → ADP [cytosol] + L-cysteinylglycine [cytosol] + H+ [cytosol] + phosphate [cytosol]. L-cysteinylglycine transport via ABC system, encoded by Psychrobacter_cryohalolentis_S24_bc20__testmultiplegenomes.RAST.CDS.829 or Psychrobacter_cryohalolentis_S24_bc20__testmultiplegenomes.RAST.CDS.827 or Psychrobacter_cryohalolentis_S24_bc20__testmultiplegenomes.RAST.CDS.831 or Psychrobacter_cryohalolentis_S24_bc20__testmultiplegenomes.RAST.CDS.830 or Psychrobacter_cryohalolentis_S24_bc20__testmultiplegenomes.RAST.CDS.828.
- Choline [extracellular space] + H+ [extracellular space] ⇌ Choline [cytosol] + H+ [cytosol]. choline transport via proton symport, reversible, encoded by (Psychrobacter_cryohalolentis_S24_bc20__testmultiplegenomes.RAST.CDS.950 or Psychrobacter_cryohalolentis_S24_bc20__testmultiplegenomes.RAST.CDS.1194 or Psychrobacter_cryohalolentis_S24_bc20__testmultiplegenomes.RAST.CDS.920 or Psychrobacter_cryohalolentis_S24_bc20__testmultiplegenomes.RAST.CDS.921) or Psychrobacter_cryohalolentis_S24_bc20__testmultiplegenomes.RAST.CDS.1971.
- 2 Chloride [extracellular space] + H+ [cytosol] ⇌ 2 Chloride [cytosol] + H+ [extracellular space]. Chloride/proton antiport, no gene assigned.
- CO2 [extracellular space] ⇌ CO2 [cytosol]. CO2 Transporter via Diffusion, no gene assigned.
- Co2+ [cytosol] ⇌ Co2+ [extracellular space]. cobalt transport in/out via permease (no H+), encoded by Psychrobacter_cryohalolentis_S24_bc20__testmultiplegenomes.RAST.CDS.707.
- cytosine [extracellular space] + H+ [extracellular space] ⇌ cytosine [cytosol] + H+ [cytosol]. cytosine transport inout via proton symporter, encoded by Psychrobacter_cryohalolentis_S24_bc20__testmultiplegenomes.RAST.CDS.2084 or Psychrobacter_cryohalolentis_S24_bc20__testmultiplegenomes.RAST.CDS.445.
- D-alanine [extracellular space] + H+ [extracellular space] ⇌ D-alanine [cytosol] + H+ [cytosol]. D-Alanine Transport via Proton Symport, encoded by Psychrobacter_cryohalolentis_S24_bc20__testmultiplegenomes.RAST.CDS.2438.
- laurate [extracellular space] ⇌ laurate [cytosol]. Fatty acid (dodecanoate) transport via facilitated irreversible diffusion, no gene assigned.
- Ethanol [extracellular space] + H+ [extracellular space] ⇌ Ethanol [cytosol] + H+ [cytosol]. ethanol reversible transport via proton symport, no gene assigned.
- ATP [cytosol] + Ferrichrome [extracellular space] + H2O [cytosol] → ADP [cytosol] + Ferrichrome [cytosol] + H+ [cytosol] + phosphate [cytosol]. Ferrichrome transport via ABC module, encoded by Psychrobacter_cryohalolentis_S24_bc20__testmultiplegenomes.RAST.CDS.1415 or Psychrobacter_cryohalolentis_S24_bc20__testmultiplegenomes.RAST.CDS.1416 or Psychrobacter_cryohalolentis_S24_bc20__testmultiplegenomes.RAST.CDS.1414 or Psychrobacter_cryohalolentis_S24_bc20__testmultiplegenomes.RAST.CDS.1413.
- glycolaldehyde [extracellular space] ⇌ glycolaldehyde [cytosol]. Glycoaldehydye reversible transport, no gene assigned.
- ATP [cytosol] + L-glutamate [extracellular space] + H2O [cytosol] → ADP [cytosol] + L-glutamate [cytosol] + H+ [cytosol] + phosphate [cytosol]. L-glutamate transport via ABC system (EC 3.6.3.21), encoded by Psychrobacter_cryohalolentis_S24_bc20__testmultiplegenomes.RAST.CDS.373 or Psychrobacter_cryohalolentis_S24_bc20__testmultiplegenomes.RAST.CDS.371 or Psychrobacter_cryohalolentis_S24_bc20__testmultiplegenomes.RAST.CDS.372 or Psychrobacter_cryohalolentis_S24_bc20__testmultiplegenomes.RAST.CDS.370.
- L-glutamate [extracellular space] + H+ [extracellular space] ⇌ L-glutamate [cytosol] + H+ [cytosol]. L-glutamate transport via proton symport, reversible, encoded by Psychrobacter_cryohalolentis_S24_bc20__testmultiplegenomes.RAST.CDS.2296.
- glycine betaine [extracellular space] + H+ [extracellular space] ⇌ glycine betaine [cytosol] + H+ [cytosol]. Glycine betaine transport via proton symport, reversible, encoded by Psychrobacter_cryohalolentis_S24_bc20__testmultiplegenomes.RAST.CDS.1971.
- H2O [extracellular space] ⇌ H2O [cytosol]. H2O Transport via Diffusion, no gene assigned.
- ATP [cytosol] + H2O [cytosol] + Protoheme [extracellular space] → ADP [cytosol] + H+ [cytosol] + Protoheme [cytosol] + phosphate [cytosol]. Heme transport via ABC system (EC 3.6.3.41), encoded by Psychrobacter_cryohalolentis_S24_bc20__testmultiplegenomes.RAST.CDS.2287 or Psychrobacter_cryohalolentis_S24_bc20__testmultiplegenomes.RAST.CDS.2286 or Psychrobacter_cryohalolentis_S24_bc20__testmultiplegenomes.RAST.CDS.2288 or Psychrobacter_cryohalolentis_S24_bc20__testmultiplegenomes.RAST.CDS.2285.
- ATP [cytosol] + H2O [cytosol] + Hg2+ [cytosol] → ADP [cytosol] + H+ [cytosol] + Hg2+ [extracellular space] + phosphate [cytosol]. Mercury (Hg+2) ABC transporter, encoded by Psychrobacter_cryohalolentis_S24_bc20__testmultiplegenomes.RAST.CDS.2683 or Psychrobacter_cryohalolentis_S24_bc20__testmultiplegenomes.RAST.CDS.2701 or Psychrobacter_cryohalolentis_S24_bc20__testmultiplegenomes.RAST.CDS.2031 or Psychrobacter_cryohalolentis_S24_bc20__testmultiplegenomes.RAST.CDS.1926 or Psychrobacter_cryohalolentis_S24_bc20__testmultiplegenomes.RAST.CDS.2030.
- ATP [cytosol] + H2O [cytosol] + L-histidine [extracellular space] → ADP [cytosol] + H+ [cytosol] + L-histidine [cytosol] + phosphate [cytosol]. L-histidine transport via ABC system (EC 3.6.3.21), encoded by Psychrobacter_cryohalolentis_S24_bc20__testmultiplegenomes.RAST.CDS.359 or (Psychrobacter_cryohalolentis_S24_bc20__testmultiplegenomes.RAST.CDS.1204 or Psychrobacter_cryohalolentis_S24_bc20__testmultiplegenomes.RAST.CDS.1203) or (Psychrobacter_cryohalolentis_S24_bc20__testmultiplegenomes.RAST.CDS.1204 or Psychrobacter_cryohalolentis_S24_bc20__testmultiplegenomes.RAST.CDS.1203) or Psychrobacter_cryohalolentis_S24_bc20__testmultiplegenomes.RAST.CDS.1205.
- H+ [extracellular space] + L-isoleucine [extracellular space] ⇌ H+ [cytosol] + L-isoleucine [cytosol]. L-isoleucine reversible transport via proton symport, no gene assigned.
- ATP [cytosol] + H2O [cytosol] + L-lysine [extracellular space] → ADP [cytosol] + H+ [cytosol] + L-lysine [cytosol] + phosphate [cytosol]. L-lysine transport via ABC system (EC 3.6.3.21), encoded by Psychrobacter_cryohalolentis_S24_bc20__testmultiplegenomes.RAST.CDS.359.
- H+ [extracellular space] + L-lactate [extracellular space] ⇌ H+ [cytosol] + L-lactate [cytosol]. L-Lactate Reversible Transport via Proton Symport, encoded by Psychrobacter_cryohalolentis_S24_bc20__testmultiplegenomes.RAST.CDS.2051.
- ATP [cytosol] + H2O [cytosol] + D-Methionine [extracellular space] → ADP [cytosol] + H+ [cytosol] + D-Methionine [cytosol] + phosphate [cytosol]. D-methionine transport via ABC system, encoded by Psychrobacter_cryohalolentis_S24_bc20__testmultiplegenomes.RAST.CDS.2282 and Psychrobacter_cryohalolentis_S24_bc20__testmultiplegenomes.RAST.CDS.2281.
- ATP [cytosol] + H2O [cytosol] + L-Methionine Sulfoxide [extracellular space] → ADP [cytosol] + H+ [cytosol] + L-Methionine Sulfoxide [cytosol] + phosphate [cytosol]. L-methionine S-oxide transport via ABC system, encoded by Psychrobacter_cryohalolentis_S24_bc20__testmultiplegenomes.RAST.CDS.2281 and Psychrobacter_cryohalolentis_S24_bc20__testmultiplegenomes.RAST.CDS.2282.
- ATP [cytosol] + H2O [cytosol] + L-methionine-R-sulfoxide [extracellular space] → ADP [cytosol] + H+ [cytosol] + L-methionine-R-sulfoxide [cytosol] + phosphate [cytosol]. L-methionine R-oxide transport via ABC system, encoded by Psychrobacter_cryohalolentis_S24_bc20__testmultiplegenomes.RAST.CDS.2281 and Psychrobacter_cryohalolentis_S24_bc20__testmultiplegenomes.RAST.CDS.2282.
- ATP [cytosol] + H2O [cytosol] + L-methionine [extracellular space] → ADP [cytosol] + H+ [cytosol] + L-methionine [cytosol] + phosphate [cytosol]. L-methionine transport via ABC system, encoded by (Psychrobacter_cryohalolentis_S24_bc20__testmultiplegenomes.RAST.CDS.2281 and Psychrobacter_cryohalolentis_S24_bc20__testmultiplegenomes.RAST.CDS.2282) or Psychrobacter_cryohalolentis_S24_bc20__testmultiplegenomes.RAST.CDS.2280.
- H+ [extracellular space] + Mn2+ [extracellular space] → H+ [cytosol] + Mn2+ [cytosol]. manganese transport in via proton symport, no gene assigned.
- H+ [extracellular space] + Sodium [cytosol] ⇌ H+ [cytosol] + Sodium [extracellular space]. Sodium Proton Antiporter (H:Na Is 1:1), encoded by Psychrobacter_cryohalolentis_S24_bc20__testmultiplegenomes.RAST.CDS.781 or Psychrobacter_cryohalolentis_S24_bc20__testmultiplegenomes.RAST.CDS.843 or Psychrobacter_cryohalolentis_S24_bc20__testmultiplegenomes.RAST.CDS.96 or ((Psychrobacter_cryohalolentis_S24_bc20__testmultiplegenomes.RAST.CDS.972 or Psychrobacter_cryohalolentis_S24_bc20__testmultiplegenomes.RAST.CDS.896) and (Psychrobacter_cryohalolentis_S24_bc20__testmultiplegenomes.RAST.CDS.1190 or Psychrobacter_cryohalolentis_S24_bc20__testmultiplegenomes.RAST.CDS.165)) or (Psychrobacter_cryohalolentis_S24_bc20__testmultiplegenomes.RAST.CDS.1190 or Psychrobacter_cryohalolentis_S24_bc20__testmultiplegenomes.RAST.CDS.165) or Psychrobacter_cryohalolentis_S24_bc20__testmultiplegenomes.RAST.CDS.2577 or (Psychrobacter_cryohalolentis_S24_bc20__testmultiplegenomes.RAST.CDS.2299 or Psychrobacter_cryohalolentis_S24_bc20__testmultiplegenomes.RAST.CDS.2298) or Psychrobacter_cryohalolentis_S24_bc20__testmultiplegenomes.RAST.CDS.2286 or Psychrobacter_cryohalolentis_S24_bc20__testmultiplegenomes.RAST.CDS.2288 or Psychrobacter_cryohalolentis_S24_bc20__testmultiplegenomes.RAST.CDS.2285 or Psychrobacter_cryohalolentis_S24_bc20__testmultiplegenomes.RAST.CDS.2287 or Psychrobacter_cryohalolentis_S24_bc20__testmultiplegenomes.RAST.CDS.2555.
- Ammonium [extracellular space] ⇌ Ammonium [cytosol]. Transport of Ammonium ion, no gene assigned.
- ATP [cytosol] + H2O [cytosol] + nickel [extracellular space] → ADP [cytosol] + H+ [cytosol] + nickel [cytosol] + phosphate [cytosol]. nickel transport via ABC system (EC 3.6.3.24), encoded by Psychrobacter_cryohalolentis_S24_bc20__testmultiplegenomes.RAST.CDS.1554.
- NMN [extracellular space] → NMN [cytosol]. NMN permease, encoded by Psychrobacter_cryohalolentis_S24_bc20__testmultiplegenomes.RAST.CDS.2235 or Psychrobacter_cryohalolentis_S24_bc20__testmultiplegenomes.RAST.CDS.1538.
- O2 [extracellular space] → O2 [cytosol]. O2 transport in via diffusion, no gene assigned.
- ATP [cytosol] + H2O [cytosol] + Ornithine [extracellular space] → ADP [cytosol] + H+ [cytosol] + Ornithine [cytosol] + phosphate [cytosol]. ornithine transport via ABC system (EC 3.6.3.21), encoded by Psychrobacter_cryohalolentis_S24_bc20__testmultiplegenomes.RAST.CDS.359.
- oxalate(2-) [cytosol] → oxalate(2-) [extracellular space]. Oxalate secretion by diffusion, no gene assigned.
- ATP [cytosol] + H2O [cytosol] + Lead [cytosol] → ADP [cytosol] + H+ [cytosol] + Lead [extracellular space] + phosphate [cytosol]. Lead (Pb+2) ABC transporter, encoded by Psychrobacter_cryohalolentis_S24_bc20__testmultiplegenomes.RAST.CDS.2683 or Psychrobacter_cryohalolentis_S24_bc20__testmultiplegenomes.RAST.CDS.2031 or Psychrobacter_cryohalolentis_S24_bc20__testmultiplegenomes.RAST.CDS.2701 or Psychrobacter_cryohalolentis_S24_bc20__testmultiplegenomes.RAST.CDS.1926 or Psychrobacter_cryohalolentis_S24_bc20__testmultiplegenomes.RAST.CDS.2030.
- H+ [extracellular space] + L-phenylalanine [extracellular space] ⇌ H+ [cytosol] + L-phenylalanine [cytosol]. L-phenylalanine reversible transport via proton symport, no gene assigned.
- ATP [cytosol] + H2O [cytosol] + phosphate [extracellular space] → ADP [cytosol] + H+ [cytosol] + 2 phosphate [cytosol]. phosphate transport via ABC system (EC 3.6.3.27), encoded by Psychrobacter_cryohalolentis_S24_bc20__testmultiplegenomes.RAST.CDS.2402 or Psychrobacter_cryohalolentis_S24_bc20__testmultiplegenomes.RAST.CDS.2403 or Psychrobacter_cryohalolentis_S24_bc20__testmultiplegenomes.RAST.CDS.2405 or Psychrobacter_cryohalolentis_S24_bc20__testmultiplegenomes.RAST.CDS.2404.
- H+ [extracellular space] + phosphate [extracellular space] ⇌ H+ [cytosol] + phosphate [cytosol]. Transport of Orthophosphate, encoded by Psychrobacter_cryohalolentis_S24_bc20__testmultiplegenomes.RAST.CDS.759.
- H+ [extracellular space] + (R)-Pantothenate [extracellular space] ⇌ H+ [cytosol] + (R)-Pantothenate [cytosol]. Pantothenate reversible transport via proton symport, no gene assigned.
- H+ [cytosol] + Diphosphate [cytosol] → H+ [extracellular space] + Diphosphate [extracellular space]. Diphosphate export via proton symport, encoded by Psychrobacter_cryohalolentis_S24_bc20__testmultiplegenomes.RAST.CDS.759.
- ATP [cytosol] + H2O [cytosol] + L-proline [extracellular space] → ADP [cytosol] + H+ [cytosol] + phosphate [cytosol] + L-proline [cytosol]. L-proline transport via ABC system, encoded by (Psychrobacter_cryohalolentis_S24_bc20__testmultiplegenomes.RAST.CDS.1204 or Psychrobacter_cryohalolentis_S24_bc20__testmultiplegenomes.RAST.CDS.1203) or (Psychrobacter_cryohalolentis_S24_bc20__testmultiplegenomes.RAST.CDS.1203 or Psychrobacter_cryohalolentis_S24_bc20__testmultiplegenomes.RAST.CDS.1204) or Psychrobacter_cryohalolentis_S24_bc20__testmultiplegenomes.RAST.CDS.1205.
- Sodium [extracellular space] + L-proline [extracellular space] → Sodium [cytosol] + L-proline [cytosol]. Na+/Proline-L Symporter, encoded by Psychrobacter_cryohalolentis_S24_bc20__testmultiplegenomes.RAST.CDS.1719.
- ATP [cytosol] + H2O [cytosol] + Putrescine [extracellular space] → ADP [cytosol] + H+ [cytosol] + phosphate [cytosol] + Putrescine [cytosol]. Putrescine-ABC transport (EC 3.6.3.31), encoded by Psychrobacter_cryohalolentis_S24_bc20__testmultiplegenomes.RAST.CDS.262 or Psychrobacter_cryohalolentis_S24_bc20__testmultiplegenomes.RAST.CDS.2343 or Psychrobacter_cryohalolentis_S24_bc20__testmultiplegenomes.RAST.CDS.264 or Psychrobacter_cryohalolentis_S24_bc20__testmultiplegenomes.RAST.CDS.263.
- Pyridoxal [extracellular space] ⇌ Pyridoxal [cytosol]. Transport of Pyridoxal, no gene assigned.
- H+ [extracellular space] + Riboflavin [extracellular space] ⇌ H+ [cytosol] + Riboflavin [cytosol]. riboflavin transport in via proton symport reversible, no gene assigned.
- ATP [cytosol] + H2O [cytosol] + Siroheme [extracellular space] → ADP [cytosol] + H+ [cytosol] + phosphate [cytosol] + Siroheme [cytosol]. Siroheme transport via ABC system, no gene assigned.
- H+ [extracellular space] + sulfate [extracellular space] ⇌ H+ [cytosol] + sulfate [cytosol]. sulfate transport in via proton symport, encoded by Psychrobacter_cryohalolentis_S24_bc20__testmultiplegenomes.RAST.CDS.2543.
- ATP [cytosol] + H2O [cytosol] + Spermidine [extracellular space] → ADP [cytosol] + H+ [cytosol] + phosphate [cytosol] + Spermidine [cytosol]. spermidine transport via ABC system (EC 3.6.3.31), encoded by Psychrobacter_cryohalolentis_S24_bc20__testmultiplegenomes.RAST.CDS.262 or Psychrobacter_cryohalolentis_S24_bc20__testmultiplegenomes.RAST.CDS.2343 or Psychrobacter_cryohalolentis_S24_bc20__testmultiplegenomes.RAST.CDS.264 or Psychrobacter_cryohalolentis_S24_bc20__testmultiplegenomes.RAST.CDS.263.
- H+ [extracellular space] + Succinate [extracellular space] ⇌ H+ [cytosol] + Succinate [cytosol]. succinate transport via proton symport, no gene assigned.
- ATP [cytosol] + H2O [cytosol] + sulfate [extracellular space] → ADP [cytosol] + H+ [cytosol] + phosphate [cytosol] + sulfate [cytosol]. sulfate transport via ABC system (EC 3.6.3.25), encoded by Psychrobacter_cryohalolentis_S24_bc20__testmultiplegenomes.RAST.CDS.1510 and Psychrobacter_cryohalolentis_S24_bc20__testmultiplegenomes.RAST.CDS.1513 and Psychrobacter_cryohalolentis_S24_bc20__testmultiplegenomes.RAST.CDS.1512 and (Psychrobacter_cryohalolentis_S24_bc20__testmultiplegenomes.RAST.CDS.1514 or Psychrobacter_cryohalolentis_S24_bc20__testmultiplegenomes.RAST.CDS.1516).
- H+ [cytosol] + Thiamin [extracellular space] ⇌ H+ [extracellular space] + Thiamin [cytosol]. Thiamine Transport in via Proton Antiport, encoded by Psychrobacter_cryohalolentis_S24_bc20__testmultiplegenomes.RAST.CDS.2084 or Psychrobacter_cryohalolentis_S24_bc20__testmultiplegenomes.RAST.CDS.445.
- H+ [extracellular space] + Thymine [extracellular space] → H+ [cytosol] + Thymine [cytosol]. thymine transport in via proton symport, encoded by Psychrobacter_cryohalolentis_S24_bc20__testmultiplegenomes.RAST.CDS.1327.
- H+ [extracellular space] + L-tryptophan [extracellular space] ⇌ H+ [cytosol] + L-tryptophan [cytosol]. L-tryptophan reversible transport via proton symport, no gene assigned.
- ATP [cytosol] + H2O [cytosol] + thiosulfate(2-) [extracellular space] → ADP [cytosol] + H+ [cytosol] + phosphate [cytosol] + thiosulfate(2-) [cytosol]. thiosulfate transport via ABC system (EC 3.6.3.25), encoded by Psychrobacter_cryohalolentis_S24_bc20__testmultiplegenomes.RAST.CDS.1510 or (Psychrobacter_cryohalolentis_S24_bc20__testmultiplegenomes.RAST.CDS.1514 or Psychrobacter_cryohalolentis_S24_bc20__testmultiplegenomes.RAST.CDS.1516).
- H+ [extracellular space] + tetradecanoate (n-C14:0) [extracellular space] → H+ [cytosol] + tetradecanoate (n-C14:0) [cytosol]. Tetradecanoate transport via proton symport, no gene assigned.
- H+ [extracellular space] + uracil [extracellular space] ⇌ H+ [cytosol] + uracil [cytosol]. uracil transport in via proton symport reversible, encoded by (Psychrobacter_cryohalolentis_S24_bc20__testmultiplegenomes.RAST.CDS.445 or Psychrobacter_cryohalolentis_S24_bc20__testmultiplegenomes.RAST.CDS.2084) or Psychrobacter_cryohalolentis_S24_bc20__testmultiplegenomes.RAST.CDS.1327.
- H+ [extracellular space] + L-valine [extracellular space] ⇌ H+ [cytosol] + L-valine [cytosol]. L-valine reversible transport via proton symport, no gene assigned.
- L-glutamate [extracellular space] + Sodium [extracellular space] → L-glutamate [cytosol] + Sodium [cytosol]. Major Facilitator (Mfs) Tcdb:2.A.18.6.3, encoded by Psychrobacter_cryohalolentis_S24_bc20__testmultiplegenomes.RAST.CDS.2296 or Psychrobacter_cryohalolentis_S24_bc20__testmultiplegenomes.RAST.CDS.354.
- ATP [cytosol] + Cu2+ [extracellular space] + H2O [cytosol] → ADP [cytosol] + Cu2+ [cytosol] + H+ [cytosol] + phosphate [cytosol]. Copper transport via ABC system (EC 3.6.3.4), encoded by Psychrobacter_cryohalolentis_S24_bc20__testmultiplegenomes.RAST.CDS.1926 or Psychrobacter_cryohalolentis_S24_bc20__testmultiplegenomes.RAST.CDS.2701 or Psychrobacter_cryohalolentis_S24_bc20__testmultiplegenomes.RAST.CDS.2031 or Psychrobacter_cryohalolentis_S24_bc20__testmultiplegenomes.RAST.CDS.2030 or Psychrobacter_cryohalolentis_S24_bc20__testmultiplegenomes.RAST.CDS.1786 or Psychrobacter_cryohalolentis_S24_bc20__testmultiplegenomes.RAST.CDS.2683.
- ATP [cytosol] + Cu2+ [cytosol] + H2O [cytosol] → ADP [cytosol] + Cu2+ [extracellular space] + H+ [cytosol] + phosphate [cytosol]. Copper export via ATPase (EC 3.6.3, 3.6.3.4), encoded by Psychrobacter_cryohalolentis_S24_bc20__testmultiplegenomes.RAST.CDS.2030 or Psychrobacter_cryohalolentis_S24_bc20__testmultiplegenomes.RAST.CDS.1786 or Psychrobacter_cryohalolentis_S24_bc20__testmultiplegenomes.RAST.CDS.1926 or Psychrobacter_cryohalolentis_S24_bc20__testmultiplegenomes.RAST.CDS.2701 or Psychrobacter_cryohalolentis_S24_bc20__testmultiplegenomes.RAST.CDS.2031 or Psychrobacter_cryohalolentis_S24_bc20__testmultiplegenomes.RAST.CDS.2683.
- Fe3+ [cytosol] → Fe3+ [extracellular space]. Transport of Ferrous Iron into Blood, no gene assigned.
- ATP [cytosol] + Fe3+ [extracellular space] + H2O [cytosol] → ADP [cytosol] + Fe3+ [cytosol] + H+ [cytosol] + phosphate [cytosol]. iron (III) transport via ABC system (EC 3.6.3.30), no gene assigned.
- ATP [cytosol] + H2O [cytosol] + magnesium [extracellular space] → ADP [cytosol] + H+ [cytosol] + magnesium [cytosol] + phosphate [cytosol]. magnesium transport via ABC system (EC 3.6.3.2), no gene assigned.
- magnesium [cytosol] ⇌ magnesium [extracellular space]. magnesium transport in/out via permease (no H+), encoded by Psychrobacter_cryohalolentis_S24_bc20__testmultiplegenomes.RAST.CDS.707.

Genes: Psychrobacter_cryohalolentis_S24_bc20__testmultiplegenomes.RAST.CDS.964, Psychrobacter_cryohalolentis_S24_bc20__testmultiplegenomes.RAST.CDS.829, Psychrobacter_cryohalolentis_S24_bc20__testmultiplegenomes.RAST.CDS.827, Psychrobacter_cryohalolentis_S24_bc20__testmultiplegenomes.RAST.CDS.831, Psychrobacter_cryohalolentis_S24_bc20__testmultiplegenomes.RAST.CDS.830, Psychrobacter_cryohalolentis_S24_bc20__testmultiplegenomes.RAST.CDS.828, Psychrobacter_cryohalolentis_S24_bc20__testmultiplegenomes.RAST.CDS.2438, Psychrobacter_cryohalolentis_S24_bc20__testmultiplegenomes.RAST.CDS.2084, Psychrobacter_cryohalolentis_S24_bc20__testmultiplegenomes.RAST.CDS.445, Psychrobacter_cryohalolentis_S24_bc20__testmultiplegenomes.RAST.CDS.373, Psychrobacter_cryohalolentis_S24_bc20__testmultiplegenomes.RAST.CDS.371, Psychrobacter_cryohalolentis_S24_bc20__testmultiplegenomes.RAST.CDS.372, Psychrobacter_cryohalolentis_S24_bc20__testmultiplegenomes.RAST.CDS.370, Psychrobacter_cryohalolentis_S24_bc20__testmultiplegenomes.RAST.CDS.2296, Psychrobacter_cryohalolentis_S24_bc20__testmultiplegenomes.RAST.CDS.1738, Psychrobacter_cryohalolentis_S24_bc20__testmultiplegenomes.RAST.CDS.190, Psychrobacter_cryohalolentis_S24_bc20__testmultiplegenomes.RAST.CDS.1572, Psychrobacter_cryohalolentis_S24_bc20__testmultiplegenomes.RAST.CDS.2030, Psychrobacter_cryohalolentis_S24_bc20__testmultiplegenomes.RAST.CDS.2701, Psychrobacter_cryohalolentis_S24_bc20__testmultiplegenomes.RAST.CDS.2031, Psychrobacter_cryohalolentis_S24_bc20__testmultiplegenomes.RAST.CDS.1926, Psychrobacter_cryohalolentis_S24_bc20__testmultiplegenomes.RAST.CDS.2683, Psychrobacter_cryohalolentis_S24_bc20__testmultiplegenomes.RAST.CDS.2664, Psychrobacter_cryohalolentis_S24_bc20__testmultiplegenomes.RAST.CDS.950, Psychrobacter_cryohalolentis_S24_bc20__testmultiplegenomes.RAST.CDS.1194, Psychrobacter_cryohalolentis_S24_bc20__testmultiplegenomes.RAST.CDS.920, Psychrobacter_cryohalolentis_S24_bc20__testmultiplegenomes.RAST.CDS.921, Psychrobacter_cryohalolentis_S24_bc20__testmultiplegenomes.RAST.CDS.1971, Psychrobacter_cryohalolentis_S24_bc20__testmultiplegenomes.RAST.CDS.707, Psychrobacter_cryohalolentis_S24_bc20__testmultiplegenomes.RAST.CDS.1786, Psychrobacter_cryohalolentis_S24_bc20__testmultiplegenomes.RAST.CDS.1415, Psychrobacter_cryohalolentis_S24_bc20__testmultiplegenomes.RAST.CDS.1416, Psychrobacter_cryohalolentis_S24_bc20__testmultiplegenomes.RAST.CDS.1414, Psychrobacter_cryohalolentis_S24_bc20__testmultiplegenomes.RAST.CDS.1413, Psychrobacter_cryohalolentis_S24_bc20__testmultiplegenomes.RAST.CDS.2287, Psychrobacter_cryohalolentis_S24_bc20__testmultiplegenomes.RAST.CDS.2286, Psychrobacter_cryohalolentis_S24_bc20__testmultiplegenomes.RAST.CDS.2288, Psychrobacter_cryohalolentis_S24_bc20__testmultiplegenomes.RAST.CDS.2285, Psychrobacter_cryohalolentis_S24_bc20__testmultiplegenomes.RAST.CDS.359, Psychrobacter_cryohalolentis_S24_bc20__testmultiplegenomes.RAST.CDS.1204, Psychrobacter_cryohalolentis_S24_bc20__testmultiplegenomes.RAST.CDS.1203, Psychrobacter_cryohalolentis_S24_bc20__testmultiplegenomes.RAST.CDS.1205, Psychrobacter_cryohalolentis_S24_bc20__testmultiplegenomes.RAST.CDS.2051, Psychrobacter_cryohalolentis_S24_bc20__testmultiplegenomes.RAST.CDS.2282, Psychrobacter_cryohalolentis_S24_bc20__testmultiplegenomes.RAST.CDS.2281, Psychrobacter_cryohalolentis_S24_bc20__testmultiplegenomes.RAST.CDS.2280, Psychrobacter_cryohalolentis_S24_bc20__testmultiplegenomes.RAST.CDS.781, Psychrobacter_cryohalolentis_S24_bc20__testmultiplegenomes.RAST.CDS.843, Psychrobacter_cryohalolentis_S24_bc20__testmultiplegenomes.RAST.CDS.96, Psychrobacter_cryohalolentis_S24_bc20__testmultiplegenomes.RAST.CDS.972, Psychrobacter_cryohalolentis_S24_bc20__testmultiplegenomes.RAST.CDS.896, Psychrobacter_cryohalolentis_S24_bc20__testmultiplegenomes.RAST.CDS.1190, Psychrobacter_cryohalolentis_S24_bc20__testmultiplegenomes.RAST.CDS.165, Psychrobacter_cryohalolentis_S24_bc20__testmultiplegenomes.RAST.CDS.2577, Psychrobacter_cryohalolentis_S24_bc20__testmultiplegenomes.RAST.CDS.2299, Psychrobacter_cryohalolentis_S24_bc20__testmultiplegenomes.RAST.CDS.2298, Psychrobacter_cryohalolentis_S24_bc20__testmultiplegenomes.RAST.CDS.2555, Psychrobacter_cryohalolentis_S24_bc20__testmultiplegenomes.RAST.CDS.1554, Psychrobacter_cryohalolentis_S24_bc20__testmultiplegenomes.RAST.CDS.2235, Psychrobacter_cryohalolentis_S24_bc20__testmultiplegenomes.RAST.CDS.1538, Psychrobacter_cryohalolentis_S24_bc20__testmultiplegenomes.RAST.CDS.2402, Psychrobacter_cryohalolentis_S24_bc20__testmultiplegenomes.RAST.CDS.2403, Psychrobacter_cryohalolentis_S24_bc20__testmultiplegenomes.RAST.CDS.2405, Psychrobacter_cryohalolentis_S24_bc20__testmultiplegenomes.RAST.CDS.2404, Psychrobacter_cryohalolentis_S24_bc20__testmultiplegenomes.RAST.CDS.759, Psychrobacter_cryohalolentis_S24_bc20__testmultiplegenomes.RAST.CDS.1719, Psychrobacter_cryohalolentis_S24_bc20__testmultiplegenomes.RAST.CDS.262, Psychrobacter_cryohalolentis_S24_bc20__testmultiplegenomes.RAST.CDS.2343, Psychrobacter_cryohalolentis_S24_bc20__testmultiplegenomes.RAST.CDS.264, Psychrobacter_cryohalolentis_S24_bc20__testmultiplegenomes.RAST.CDS.263, Psychrobacter_cryohalolentis_S24_bc20__testmultiplegenomes.RAST.CDS.2543, Psychrobacter_cryohalolentis_S24_bc20__testmultiplegenomes.RAST.CDS.1510, Psychrobacter_cryohalolentis_S24_bc20__testmultiplegenomes.RAST.CDS.1513, Psychrobacter_cryohalolentis_S24_bc20__testmultiplegenomes.RAST.CDS.1512, Psychrobacter_cryohalolentis_S24_bc20__testmultiplegenomes.RAST.CDS.1514, Psychrobacter_cryohalolentis_S24_bc20__testmultiplegenomes.RAST.CDS.1516, Psychrobacter_cryohalolentis_S24_bc20__testmultiplegenomes.RAST.CDS.1327, Psychrobacter_cryohalolentis_S24_bc20__testmultiplegenomes.RAST.CDS.2533, Psychrobacter_cryohalolentis_S24_bc20__testmultiplegenomes.RAST.CDS.2536, Psychrobacter_cryohalolentis_S24_bc20__testmultiplegenomes.RAST.CDS.2535, Psychrobacter_cryohalolentis_S24_bc20__testmultiplegenomes.RAST.CDS.354